# Cardiolipin Biosynthesis CL(a-13:0/i-19:0/i-21:0/a-21:0)[rac] (SMP0524265)

Organism: Mus musculus
Category: Metabolite Pathway / Metabolic

## Description
Cardiolipin (CL) is an important component of the inner mitochondrial membrane where it constitutes about 20% of the total lipid composition. It is essential for the optimal function of numerous enzymes that are involved in mitochondrial energy metabolism (Wikipedia). Cardiolipin biosynthesis occurs mainly in the mitochondria, but there also exists an alternative synthesis route for CDP-diacylglycerol that takes place in the endoplasmic reticulum. This second route may supplement this pathway. All membrane-localized enzymes are coloured dark green in the image. First, dihydroxyacetone phosphate (or glycerone phosphate) from glycolysis is used by the cytosolic enzyme glycerol-3-phosphate dehydrogenase [NAD(+)] to synthesize sn-glycerol 3-phosphate. Second, the mitochondrial outer membrane enzyme glycerol-3-phosphate acyltransferase esterifies an acyl-group to the sn-1 position of sn-glycerol 3-phosphate to form 1-acyl-sn-glycerol 3-phosphate (lysophosphatidic acid or LPA). Third, the enzyme 1-acyl-sn-glycerol-3-phosphate acyltransferase converts LPA into phosphatidic acid (PA or 1,2-diacyl-sn-glycerol 3-phosphate) by esterifying an acyl-group to the sn-2 position of the glycerol backbone. PA is then transferred to the inner mitochondrial membrane to continue cardiolipin synthesis. Fourth, magnesium-dependent phosphatidate cytidylyltransferase catalyzes the conversion of PA into CDP-diacylglycerol. Fifth, CDP-diacylglycerol--glycerol-3-phosphate 3-phosphatidyltransferase synthesizes phosphatidylglycerophosphate (PGP). Sixth, phosphatidylglycerophosphatase and protein-tyrosine phosphatase dephosphorylates PGP to form phosphatidylglycerol (PG). Last, cardiolipin synthase catalyzes the synthesis of cardiolipin by transferring a phosphatidyl group from a second CDP-diacylglycerol to PG. It requires a divalent metal cation cofactor.

## References
PMID 3027100, PMID 3755721, PMID 3015943, PMID 1721057, PMID 16682971, PMID 16141072